A KEGG organism pathway
Organism: Helicobacter pylori SouthAfrica20 (Prokaryotes > Bacteria > Campylobacterota > Helicobacter)
Projected from a reference pathway through KEGG orthologs, so not all of it need apply to this organism.

Interactions and regulation (reference wiring, genes placed by orthology):
Key: -> activation, -| inhibition, => induced expression, =| repressed expression, --- binding, -+- dissociation, ..> indirect effect, -/- lost interaction, ... state change.
Acetoacetate is linked to HPSA20_0271 [atoS] (relation type not given)
the complex of HPSA20_1093 [cheA] + HPSA20_0094 [mcp]/HPSA20_0116 [mcp]/HPSA20_0121 [mcp] + HPSA20_1094 [cheW] -> HPSA20_0423 [cheY]; HPSA20_0028 [cheV]/HPSA20_0639 [cheV]/HPSA20_1092 [cheV] (phosphorylation)

Genes:
HPSA20_0475: peptidase Do family protein [K04771; EC 3.4.21.107]
HPSA20_1433: outer membrane efflux family protein [K07796]
HPSA20_1435: hlyD secretion family protein [K07798]
HPSA20_1436: heavy metal efflux pump, CzcA family protein [K07787]
HPSA20_0133: flagellin hook IN motif family protein [K02406]
HPSA20_0623: flagellin hook IN motif family protein [K02406]
HPSA20_0462: RNA polymerase sigma factor, FliA/WhiG family protein [K02405]
HPSA20_0863: motA/TolQ/ExbB proton channel family protein [K02556]
dnaA (HPSA20_1601): chromosomal replication initiator protein DnaA [K02313]
csrA (HPSA20_1497): carbon storage regulator [K03563]
glnA (HPSA20_0558): glutamine synthetase, type I [K01915; EC 6.3.1.2]
HPSA20_0271: histidine kinase-, DNA gyrase B-, and HSP90-like ATPase family protein [K07710; EC 2.7.13.3]
HPSA20_0724: short chain fatty acid transporter family protein [K02106]
HPSA20_0725: C4-dicarboxylate anaerobic carrier family protein [K02106]
HPSA20_0721: acetyl-CoA C-acetyltransferase family protein [K00626; EC 2.3.1.9]
rpoN (HPSA20_0749): RNA polymerase sigma-54 factor [K03092]
cybH (HPSA20_0659): ni/Fe-hydrogenase, b-type cytochrome subunit [K03620]
HPSA20_0094: methyl-accepting chemotaxis (MCP) signaling domain protein [K03406]
HPSA20_0116: methyl-accepting chemotaxis (MCP) signaling domain protein [K03406]
HPSA20_0121: HAMP domain protein [K03406]
HPSA20_1094: cheW-like domain protein [K03408]
HPSA20_1093: response regulator [K03407; EC 2.7.13.3]
HPSA20_0423: response regulator [K03413]
HPSA20_0028: response regulator [K03415]
HPSA20_0639: response regulator [K03415]
HPSA20_1092: response regulator [K03415]
petA (HPSA20_1701): ubiquinol-cytochrome c reductase, iron-sulfur subunit [K00411; EC 7.1.1.8]
HPSA20_1702: cytochrome b family protein [K00412]
HPSA20_1703: cytochrome c family protein [K00413]
HPSA20_1321: cytochrome c family protein [K08738]
ccoN (HPSA20_0164): cytochrome c oxidase, cbb3-type, subunit I [K00404; EC 7.1.1.9]
ccoO (HPSA20_0165): cytochrome c oxidase, cbb3-type, subunit II [K00405]
HPSA20_0166: cytochrome c oxidase, cbb3-type, CcoQ subunit [K00407]
ccoP (HPSA20_0167): cytochrome c oxidase, cbb3-type, subunit III [K00406]
HPSA20_0627: outer membrane efflux family protein [K12340]
HPSA20_1553: outer membrane efflux family protein [K12340]

Compounds on the reference map, across all species:
Oxygen; Orthophosphate; Pyruvate; L-Glutamate; D-Glucose; Manganese; Oxaloacetate; Zinc cation; Succinate; L-Aspartate; L-Glutamine; Copper; Nitrite; D-Glucose 6-phosphate; Fumarate; (S)-Malate; Citrate; Acetoacetate; CO; Potassium cation; Nitrate; Hydrogen; Nickel; Magnesium cation; Ubiquinone; Nitric oxide; L-Noradrenaline; Nitrogen; L-Adrenaline; Menaquinone; L-Fucose; Trimethylamine N-oxide; Bacitracin; Tetrathionate; (3R)-3-Hydroxydodecanoyl-[acyl-carrier protein]; 2-Demethylmenaquinone; Fe-enterobactin; Vancomycin; Lead; Polymyxin B; N-(3-(S)-Hydroxybutyryl)homoserine lactone; 3-Hydroxy-palmitic acid methyl ester; Ramoplanin A2; Colistin sulfate; Fe3+; AI-2; 3',5'-Cyclic diGMP; CAI-1; 12-Methyltetradecanoic acid; cis-11-Methyl-2-dodecenoic acid; AIP-1; CSP; AIP-2; AIP-3; AIP-4; AgrD1 peptide

This pathway is Two-component system - Helicobacter pylori SouthAfrica20.
KEGG pathway hpys02020
Class: Environmental Information Processing > Signal transduction

Two-component signal transduction systems enable bacteria to sense, respond, and adapt to changes in their environment or in their intracellular state. Each two-component system consists of a sensor protein-histidine kinase (HK) and a response regulator (RR). In the prototypical two-component pathway, the sensor HK phosphorylates its own conserved His residue in response to a signal(s) in the environment. Subsequently, the phosphoryl group of HK is transferred onto a specific Asp residue on the RR. The activated RR can then effect changes in cellular physiology, often by regulating gene expression. Two-component pathways thus often enable cells to sense and respond to stimuli by inducing changes in transcription.

Related pathways:
Oxidative phosphorylation; Peptidoglycan biosynthesis; Nitrogen metabolism; Bacterial chemotaxis; Flagellar assembly; Bacterial secretion system
